AGORA2 Enterococcus faecium E0045: Purine synthesis
Organism: Enterococcus faecium E0045
11 reactions and 12 genes.

1. adenylsuccinate lyase (ADSL1r), EC 4.3.2.2
   N6-(1,2-Dicarboxyethyl)-AMP ⇌ AMP + Fumarate  (cytosol)
   Genes: OG9_RS11000

2. adenylosuccinate lyase (ADSL2r), EC 4.3.2.2
   (S)-2-[5-Amino-1-(5-phospho-D-ribosyl)imidazole-4-carboxamido]succinate ⇌ 5-Amino-1-(5-Phospho-D-ribosyl)imidazole-4-carboxamide + Fumarate  (cytosol)
   Genes: OG9_RS11000

3. Phosphoribosylaminoimidazolecarboxamide Formyltransferase (AICART), EC 2.1.2.3
   10-Formyltetrahydrofolate + 5-Amino-1-(5-Phospho-D-ribosyl)imidazole-4-carboxamide ⇌ 5-Formamido-1-(5-phospho-D-ribosyl)imidazole-4-carboxamide + 5,6,7,8-Tetrahydrofolate  (cytosol)
   Genes: 1138880.3.1039_12.peg

4. IMP Cyclohydrolase (IMPC), EC 2.1.2.3, 3.5.4.10
   Water + IMP ⇌ 5-Formamido-1-(5-phospho-D-ribosyl)imidazole-4-carboxamide  (cytosol)
   Genes: 1138880.3.1039_12.peg

5. Glutamine Phosphoribosyldiphosphate Amidotransferase (GLUPRT), EC 2.4.2.14
   L-glutamine + Water + 5-Phospho-alpha-D-ribose 1-diphosphate → L-glutamate + Diphosphate + 5-Phospho-beta-D-ribosylamine  (cytosol)
   Genes: 1138880.3.1042.peg

6. phosphoribosylglycinamide synthetase (PRAGS), EC 6.3.4.13
   ATP + Glycine + 5-Phospho-beta-D-ribosylamine → ADP + N1-(5-Phospho-D-ribosyl)glycinamide + proton + hydrogenphosphate  (cytosol)
   Genes: 1138880.3.1038.peg

7. phosphoribosylglycinamide formyltransferase, irreversible (GARFTi), EC 2.1.2.2
   10-Formyltetrahydrofolate + N1-(5-Phospho-D-ribosyl)glycinamide → N2-Formyl-N1-(5-phospho-D-ribosyl)glycinamide + proton + 5,6,7,8-Tetrahydrofolate  (cytosol)
   Genes: 1138880.3.1040_3.peg

8. Phosphoribosylformylglycinamidine Synthase (PRFGS), EC 6.3.5.3
   ATP + N2-Formyl-N1-(5-phospho-D-ribosyl)glycinamide + L-glutamine + Water → ADP + 2-(Formamido)-N1-(5-phospho-D-ribosyl)acetamidine + L-glutamate + proton + hydrogenphosphate  (cytosol)
   Genes: 1138880.3.1043_5.peg or 1138880.3.1044_6.peg or 1138880.3.1045_7.peg

9. phosphoribosylaminoimidazole synthase (PRAIS), EC 6.3.3.1
   ATP + 2-(Formamido)-N1-(5-phospho-D-ribosyl)acetamidine → ADP + 5-amino-1-(5-phospho-D-ribosyl)imidazole + 2 proton + hydrogenphosphate  (cytosol)
   Genes: 1138880.3.1041_8.peg

10. Phosphoribosylaminoimidazole carboxylase (AIRC4), EC 4.1.1.21
   5-amino-1-(5-phospho-D-ribosyl)imidazole + ATP + Bicarbonate → 5-amino-1-(5-phospho-D-ribosyl)imidazole-4-carboxylate + ADP + proton + hydrogenphosphate  (cytosol)
   Genes: 1138880.3.1049_9.peg or 1138880.3.1050_22.peg

11. phosphoribosylaminoimidazolesuccinocarboxamide synthase (PRASCSi), EC 6.3.2.6
   5-amino-1-(5-phospho-D-ribosyl)imidazole-4-carboxylate + L-aspartate + ATP → (S)-2-[5-Amino-1-(5-phospho-D-ribosyl)imidazole-4-carboxamido]succinate + ADP + proton + hydrogenphosphate  (cytosol)
   Genes: 1138880.3.1046_10.peg